Path2Models BMID000000141385: Inositol phosphate metabolism
Organism: Campylobacter fetus subsp. fetus (strain 82-40)
1 reaction and 1 gene.
The model assigns no subsystems; reactions are grouped by the KEGG pathway of their KEGG reaction, so a group may be only a fragment of its pathway. Arrows are two-way because the pipeline did not curate directions.

reaction | equation | compartment | EC | gene rule | PMID
MNXR5115_i: D-glyceraldehyde-3-phosphate aldose-ketose-isomerase | glycerone phosphate <=> D-glyceraldehyde 3-phosphate | intracellular | 5.3.1.1 | CFF8240_1427 | -